Organism: Saccharomyces cerevisiae S288C
Source: YMDB

## Reactions of these enzymes among the pathway's metabolites
1. DG(10:0/25:0/0:0) + Cytidine triphosphate => PA(10:0/15:0) + Hydrogen Ion + CDP; enzyme: CTP-dependent diacylglycerol kinase 1 (DGK1)
2. PA(10:0/15:0) + Water => DG(10:0/25:0/0:0) + Phosphate; enzyme: Phosphatidic acid phosphohydrolase 1 (PAH1)
3. DG(10:0/25:0/0:0) + water => hydron + Palmitic acid + MG(15:0/0:0/0:0); enzyme: Lipase 3 (TGL3)
4. MG(15:0/0:0/0:0) + water => Palmitic acid + hydron + Glycerol; enzyme: Monoglyceride lipase (YJU3)

## Proteins
Diacylglycerol O-acyltransferase 1 (DGA1, YOR245C, Q08650); Probable 1-acyl-sn-glycerol-3-phosphate acyltransferase (SLC1, YDL052C, P33333); Glycerol-3-phosphate O-acyltransferase 1 (GPT1, YBL011W, P32784); Glycerol-3-phosphate O-acyltransferase 2 (GPT2, YKR067W, P36148); Lysophospholipid acyltransferase (ALE1, YOR175C, Q08548); CTP-dependent diacylglycerol kinase 1 (DGK1, YOR311C, Q12382); Sterol esterase TGL1 (TGL1, YKL140W, P34163); Lipase 2 (TGL2, YDR058C, P54857); Lipase 3 (TGL3, YMR313C, P40308); Lipase 5 (TGL5, YOR081C, Q12043); Lipase 4 (TGL4, YKR089C, P36165); Monoglyceride lipase (YJU3, YKL094W, P28321); Phosphatidic acid phosphohydrolase 1 (PAH1, YMR165C, P32567); Lysophosphatidic acid:oleoyl-CoA acyltransferase 1 (LOA1, YPR139C, Q06508)

## Metabolites
Coenzyme A; CDP; Palmitic acid; Glycerol 3-phosphate; Cytidine triphosphate; Glycerol; cerotic acid; hydron; water; phosphate; PA(16:0/16:1(9Z)); DG(10:0/25:0/0:0); LPA(10:0/0:0); MG(15:0/0:0/0:0); PA(10:0/15:0); TG(10:0/15:0/25:0)

Pathway: Triacylglycerol metabolism TG(10:0/15:0/25:0) (PW007770)